One subsystem of EC_HMR (SysBioChalmers/EnzymeConstrained_humanModels), a genome-scale metabolic model of Homo sapiens: 10 reactions.
The model file names no subsystems; reactions are grouped by the subsystem or pathway that their identifiers have in BiGG, VMH, KEGG or MetaCyc, so a group may be only a fragment of its pathway.

reaction | equation | compartment | EC | gene rule | PMID
HMR_4593 | NAD+ + xylitol => D-xylulose + H+ + NADH | cytosol | - | - | -
HMR_8728 | D-glucuronate 1-phosphate + H2O => glucuronate + Pi | cytosol | - | - | -
HMR_8342 | H+ + L-xylulose + NADH => L-arabitol + NAD+ | cytosol | - | - | -
(reversible) | L-arabitol + NAD+ => H+ + L-xylulose + NADH | cytosol | - | - | -
(reversible) | CO2 + L-xylulose => 3-dehydro-L-gulonate | cytosol | - | - | -
HMR_8352 | 3-dehydro-L-gulonate + H+ + NADH => L-gulonate + NAD+ | cytosol | - | - | -
(reversible) | L-gulonate + NAD+ => 3-dehydro-L-gulonate + H+ + NADH | cytosol | - | - | -
HMR_8353 | 3-dehydro-L-gulonate => CO2 + L-xylulose | cytosol | - | - | -
HMR_8344 | glucuronate + H+ + NADPH => L-gulonate + NADP+ | endoplasmic reticulum | - | - | -
(reversible) | L-gulonate + NADP+ => glucuronate + H+ + NADPH | endoplasmic reticulum | - | - | -

Subsystem: Pentose and glucuronate interconversions